One subsystem of AGORA2 Helicobacter pylori GAMchJs136i, a genome-scale metabolic model of Helicobacter pylori GAMchJs136i, version 2.01: 10 reactions and 11 genes.
Reactions are grouped by the subsystem they have in other AGORA2 strains.

reaction | equation | compartment | EC | gene rule | PMID
Phosphoacetylglucosamine Mutase | N-acetyl-D-glucosamine 6-phosphate(2-) ⇌ N-Acetyl-D-glucosamine 1-phosphate | cytoplasm | 5.4.2.3 | HMPREF1436_RS09305 or WP_002208340.1 | -
UDP-N-Acetylglucosamine Diphosphorylase | N-Acetyl-D-glucosamine 1-phosphate + H+ + UTP → Diphosphate + UDP-N-acetyl-alpha-D-glucosamine(2-) | cytoplasm | 2.7.7.23 | 1159064.3.83_5_4.peg | -
UDP-N-Acetylglucosamine 4-Epimerase | UDP-N-acetyl-alpha-D-glucosamine(2-) ⇌ UDP-N-acetyl-D-galactosamine(2-) | cytoplasm | 5.1.3.7 | HMPREF1436_RS03740 | -
UDP-N-acetylglucosamine acyltransferase | (R)-3-Hydroxytetradecanoyl-[acyl-carrier protein] + UDP-N-acetyl-alpha-D-glucosamine(2-) ⇌ acyl carrier protein + UDP-3-O-(3-hydroxytetradecanoyl)-N-acetylglucosamine | cytoplasm | 2.3.1.129 | WP_002208312.1 or HMPREF1436_RS03180 | -
UDP-N-acetylglucosamine 1-carboxyvinyltransferase (EC 2.5.1.7) | Phosphoenolpyruvate + UDP-N-acetyl-alpha-D-glucosamine(2-) ⇌ phosphate + UDP-N-acetyl-3-O-(1-carboxyvinyl)-D-glucosamine | cytoplasm | 2.5.1.7 | HMPREF1436_RS05195 or WP_001979051.1 | -
N-Acetylneuraminate 9-Phosphate Pyruvate-Lyase (Pyruvate-Phosphorylating) | N-acetyl-D-mannosamine 6-phosphate(2-) + H2O + Phosphoenolpyruvate → N-Acetylneuraminate 9-phosphate + phosphate | cytoplasm | 2.5.1.57 | WP_001980422.1 | -
N-acetylneuraminate synthase | N-acetyl-D-mannosamine + H2O + Phosphoenolpyruvate → N-acetylneuraminate + phosphate | cytoplasm | 2.5.1.56, 4.1.3.19 | WP_001980422.1 | -
CMP Sialic Acid Synthase | N-acetylneuraminate + CTP → CMP-N-acetyl-beta-neuraminate(2-) + Diphosphate | cytoplasm | 2.7.7.43 | HMPREF1436_RS09050 | -
UDPglucosamine 4-epimerase | UDP-glucosamine ⇌ UDP-galactosamine | cytoplasm | - | HMPREF1436_RS03740 | -
Glutamine-Fructose-6-Phosphate Transaminase | D-Fructose 6-phosphate + L-glutamine → D-Glucosamine 6-phosphate + L-glutamate | cytoplasm | 2.6.1.16 | 1159064.3.1069.peg | -

Subsystem: Aminosugar metabolism